One subsystem of YL58 (AGStecher/OMM12-Resource), a genome-scale metabolic model of Blautia producta: 11 reactions and 8 genes.

reaction | equation | compartment | EC | gene rule | PMID
hydrogen-carbonate:L-glutamine amido-ligase (ADP-forming, carbamate-phosphorylating) | H2O + 2 ATP + L-Glutamine + H2CO3 → Phosphate + 2 H+ + 2 ADP + L-Glutamate + Carbamoylphosphate | cytosol | 6.3.5.5, 2.7.2.9 | QQQ92285_1 and (QQQ92286_1 or QQQ92675_1) | -
Carbamoyl-phosphate:L-aspartate carbamoyltransferase | Carbamoylphosphate + L-Aspartate ⇌ Phosphate + H+ + N-Carbamoyl-L-aspartate | cytosol | 2.1.3.2 | QQQ92714_1 | -
(S)-Dihydroorotate amidohydrolase | H2O + S-Dihydroorotate ⇌ H+ + N-Carbamoyl-L-aspartate | cytosol | 3.5.2.3 | QQQ93821_1 | -
rxn07456 | NH3 + 2 ATP + H2CO3 → Phosphate + 2 H+ + 2 ADP + Carbamoylphosphate | cytosol | 6.3.5.5, 2.7.2.9 | QQQ92285_1 and (QQQ92286_1 or QQQ92675_1) | -
(S)-dihydroorotate:quinone oxidoreductase | S-Dihydroorotate + Ubiquinone-8 → Orotate + Ubiquinol-8 | cytosol | 1.3.98.1, 1.3.3.1 | - | -
Orotidine-5'-phosphate:diphosphate phospho-alpha-D-ribosyl-transferase | PRPP + Orotate → PPi + H+ + Orotidylic acid | cytosol | 2.4.2.10 | QQQ93817_1 | -
orotidine-5'-phosphate carboxy-lyase (UMP-forming) | H+ + Orotidylic acid → CO2 + UMP | cytosol | 4.1.1.23 | QQQ93820_1 | -
dihydroorotic acid (menaquinone-8) | S-Dihydroorotate + Menaquinone 8 → Orotate + Menaquinol 8 | cytosol | 1.3.98.1, 1.3.3.1 | QQQ93818_1 | -
5-fluorouridine monophosphate:diphosphate phospho-alpha-D-ribosyl-transferase | PRPP + 5-FU → PPi + 5-Fluorouridine monophosphate | cytosol | 2.4.2.10 | QQQ93817_1 | -
Fumarate dependent DHORD | Fumarate + S-Dihydroorotate → Succinate + Orotate | cytosol | 1.3.98.1, 1.3.3.1 | QQQ93818_1 | -
Dihydroorotate dehydrogenase | O2 + S-Dihydroorotate → H2O2 + Orotate | cytosol | 1.3.98.1, 1.3.3.1 | QQQ93818_1 | -

Subsystem: UMP biosynthesis II